One subsystem of Path2Models BMID000000141925, a genome-scale metabolic model of Caulobacter segnis (strain ATCC 21756 / DSM 7131 / JCM 7823 / NBRC 15250 / LMG 17158 / TK0059): 3 reactions and 7 genes.
The model assigns no subsystems; reactions are grouped by the KEGG pathway of their KEGG reaction, so a group may be only a fragment of its pathway. Arrows are two-way because the pipeline did not curate directions.

1. 4-(2-Aminoethyl)-1,2-benzenediol:oxygen oxidoreductase(deaminating)(flavin-containing), EC 1.4.3.21, 1.4.3.4, 1.4.3.6, 1.4.9.2
   H2O + dopamine + dioxygen <=> 3,4-dihydroxyphenylacetaldehyde + NH4(+) + hydrogen peroxide  (intracellular)
   Genes: Cseg_0980 or Cseg_1163

2. L-Tyrosine:oxygen oxidoreductase (deaminating), EC 1.4.3.2
   H(+) + H2O + dioxygen + L-tyrosine zwitterion <=> H(+) + NH4(+) + 3-(4-hydroxyphenyl)pyruvate + hydrogen peroxide  (intracellular)
   Genes: Cseg_1155 or Cseg_1459 or Cseg_2875 or Cseg_3185 or Cseg_3763

3. L-tyrosine:2-oxoglutarate aminotransferase, EC 2.6.1.1, 2.6.1.5, 2.6.1.57, 2.6.1.9
   2-oxoglutarate + L-tyrosine zwitterion <=> 3-(4-hydroxyphenyl)pyruvate + L-glutamate  (intracellular)
   Genes: Cseg_1459 or Cseg_1155 or Cseg_2875 or Cseg_3185 or Cseg_3763

Subsystem: Isoquinoline alkaloid biosynthesis